KBase model GCF_000018945.1: Ubiquinone and other terpenoid-quinone biosynthesis
Organism: Thermotoga neapolitana DSM 4359
12 reactions and 3 genes.
The model file names no subsystems; reactions are grouped by the subsystem or pathway that their identifiers have in BiGG, VMH, KEGG or MetaCyc, so a group may be only a fragment of its pathway.

reaction | equation | compartment | EC | gene rule | PMID
L-Tyrosine:2-oxoglutarate aminotransferase | 2-Oxoglutarate + L-Tyrosine ⇌ L-Glutamate + p-hydroxyphenylpyruvate | cytosol | 2.6.1.1, 2.6.1.5, 2.6.1.57 | (CTN_RS06595 and CTN_RS04370) or CTN_RS07625 | -
all-trans-octaprenyl-diphosphate:4-hydroxybenzoate 3-octaprenyltransferase | 4-Hydroxybenzoate + Farnesylfarnesylgeraniol → PPi + H+ + 3-Octaprenyl-4-hydroxybenzoate | cytosol | 2.5.1.-, 2.5.1.39 | - | -
3-octaprenyl-4-hydroxybenzoate carboxy-lyase | H+ + 3-Octaprenyl-4-hydroxybenzoate → CO2 + 2-Octaprenylphenol | cytosol | 4.1.1.- | - | -
rxn03394 | NADPH + O2 + H+ + 2-Octaprenylphenol → H2O + NADP + 2-Octaprenyl-6-hydroxyphenol | cytosol | 1.14.13.- | - | -
S-adenosyl-L-methionine:3-(all-trans-octaprenyl)benzene-1,2-diol 2-O-methyltransferase | S-Adenosyl-L-methionine + 2-Octaprenyl-6-hydroxyphenol → S-Adenosyl-homocysteine + H+ + 2-Octaprenyl-6-methoxyphenol | cytosol | 2.1.1.222 | - | -
rxn03397_c0 | S-Adenosyl-L-methionine + 2-Octaprenyl-6-methoxy-1,4-benzoquinone → S-Adenosyl-homocysteine + H+ + 2-Octaprenyl-3-methyl-6-methoxy-1,4-benzoquinone | cytosol | 2.1.1.201 | - | -
2-Octaprenyl-3-methyl-6-methoxy-1,4-benzoquinone ,NADPH2:oxygen oxidoreductase | NADPH + O2 + H+ + 2-Octaprenyl-3-methyl-6-methoxy-1,4-benzoquinone → H2O + NADP + 2-Octaprenyl-3-methyl-5-hydroxy-6-methoxy-1,4-benzoquinone | cytosol | 1.14.13.- | - | -
3-demethylubiquinone-9 3-o-methyltransferase | S-Adenosyl-L-methionine + 2-Octaprenyl-3-methyl-5-hydroxy-6-methoxy-1,4-benzoquinone → S-Adenosyl-homocysteine + H+ + Ubiquinone-8 | cytosol | 2.1.1.64 | - | -
Chorismate hydroxymutase | Chorismate → Isochorismate | cytosol | 5.4.4.2, 5.4.99.6 | - | -
(1R,6R)-6-hydroxy-2-succinylcyclohexa-2,4-diene-1-carboxylate hydrolyase (2-succinylbenzoate-forming) | SHCHC → H2O + Succinylbenzoate | cytosol | 4.2.1.113 | - | -
O-Succinylbenzoate:CoA ligase (AMP-forming) | ATP + CoA + Succinylbenzoate → PPi + AMP + H+ + Succinylbenzoyl-CoA | cytosol | 6.2.1.26 | - | -
O-Succinylbenzoyl-CoA 1,4-dihydroxy-2-naphthoate-lyase | Succinylbenzoyl-CoA → CoA + 1-4-Dihydroxy-2-naphthoate | cytosol | 4.1.3.36 | - | -

Genes: CTN_RS06595, CTN_RS04370, CTN_RS07625